AGORA2 Rhodococcus erythropolis XP, a genome-scale metabolic model of Rhodococcus erythropolis XP: subsystems with one or two reactions

Polycyclic aromatic hydrocarbon degradation
1. Salicylate hydroxylase (EC 1.14.13.1)
   1-Hydroxy-2-naphthoate + 2 proton + Nicotinamide adenine dinucleotide - reduced + O2 → 1,2-Naphthalenediol + Carbon dioxide + Water + Nicotinamide adenine dinucleotide  (cytosol)
   Genes: KEI_RS0115440 or KEI_RS0117770
2. salicylate,NADH:oxygen oxidoreductase (1-hydroxylating, decarboxylating), EC 1.14.13.1
   proton + Nicotinamide adenine dinucleotide - reduced + O2 + Salicylic acid, o-Hydroxybenzoic acid → Catechol + Carbon dioxide + Water + Nicotinamide adenine dinucleotide  (cytosol)
   Genes: KEI_RS0117770 or KEI_RS0115440

Carbon fixation pathways in prokaryotes
1. 3-Hydroxypropionyl-CoA hydro-lyase
   3-hydroxypropanoyl-CoA(4-) ⇌ Water + acryloyl-CoA(4-)  (cytosol)
   Genes: KEI_RS0106945 or KEI_RS0115990 or KEI_RS0106760 or KEI_RS0106950 or KEI_RS0103760 or KEI_RS0121695 or KEI_RS0132065 or KEI_RS0106155 or KEI_RS0113175 or KEI_RS0108605 or KEI_RS0120210 or KEI_RS0100435 or KEI_RS0114720 or KEI_RS0102355 or KEI_RS0109165 or KEI_RS0132455 or KEI_RS0133295 or KEI_RS0130000 or KEI_RS0121390 or KEI_RS0104525 or KEI_RS0105660 or KEI_RS0123580 or KEI_RS0108910 or KEI_RS0115755 or KEI_RS0114895 or KEI_RS0107010 or KEI_RS0133005 or KEI_RS0103495

Aminobenzoate degradation
1. 4-Nitrophenyl phosphate phosphohydrolase, EC 3.1.3.1, 3.1.3.2, 3.1.3.41
   4-nitrophenyl phosphate(2-) + Water → proton + hydrogenphosphate + 4-Hydroxynitrobenzene, p-Nitrophenol  (cytosol)
   Genes: KEI_RS0119820
2. Acylamide aminohydrolase, EC 3.5.1.4
   Benzamide + Water → benzoate + Ammonium  (cytosol)
   Genes: KEI_RS0103175 or KEI_RS0113880

Pentose and glucuronate interconversions
1. L-arabinitol:NADP oxidoreductase, EC 1.1.1.21
   L-arabinitol + Nicotinamide adenine dinucleotide phosphate ⇌ L-arabinose + proton + Nicotinamide adenine dinucleotide phosphate - reduced  (cytosol)
   Genes: KEI_RS0103860 or KEI_RS0103845 or KEI_RS0120300 or KEI_RS0115685
2. L-ribulose-5-phosphate 3-epimerase, EC 5.1.3.22, 5.-.-.-
   L-Ribulose 5-phosphate ⇌ L-Xylulose 5-phosphate  (cytosol)
   Genes: 1078016.3.4930_38.peg

Drug metabolism
1. Glycerone Phosphate Phosphohydrolase (Fostamatinib)
   O2 [extracellular space] + R788 (Fostamatinib) [extracellular space] → Carbon dioxide [extracellular space] + proton [cytosol] + hydrogenphosphate [cytosol] + R406 [extracellular space]
   Genes: 1078016.3.4031.peg

Oxidative phosphorylation
1. Cytochrome Cbb3 oxidase (Ubiquinol), EC 1.10.3.10
   4 proton [cytosol] + 0.5 O2 [cytosol] + Ubiquinol-8 [cytosol] → Water [cytosol] + 4 proton [extracellular space] + Ubiquinone-8 [cytosol]
   Genes: 1078016.3.3698_6.peg or 1078016.3.3868_6.peg or 1078016.3.4341_6.peg or 1078016.3.5542_7.peg or 1078016.3.5548_8.peg or 1078016.3.5549_5.peg or 1078016.3.6403_6.peg or 1078016.3.780_6.peg
2. Inorganic Diphosphatase, EC 3.6.1.1
   Water + Diphosphate → proton + 2 hydrogenphosphate  (cytosol)
   Genes: KEI_RS0114725

Nucleotide sugar metabolism
1. Glucose-1-Phosphate Thymidylyltransferase, EC 2.7.7.24
   dTTP + D-Glucose 1-phosphate + proton → dTDP-glucose(2-) + Diphosphate  (cytosol)
   Genes: KEI_RS0112635
2. DTDPglucose 4, 6-Dehydratase, EC 4.2.1.46
   dTDP-glucose(2-) → dTDP-4-dehydro-6-deoxy-alpha-D-glucose(2-) + Water  (cytosol)
   Genes: KEI_RS0112640

tRNA Charging
1. glutamyl-tRNA reductase, EC 1.2.1.70
   L-Glutamyl-tRNA(Glu) + proton + Nicotinamide adenine dinucleotide phosphate - reduced → L-Glutamate 1-semialdehyde + Nicotinamide adenine dinucleotide phosphate + tRNA (Glu)  (cytosol)
   Genes: KEI_RS0100995
2. Glutamyl-tRNA synthetase, EC 6.1.1.17
   ATP + L-glutamate + tRNA (Glu) → AMP + L-Glutamyl-tRNA(Glu) + Diphosphate  (cytosol)
   Genes: KEI_RS0121600

Tetrahydrobiopterin metabolism
1. GTP Cyclohydrolase I, EC 3.5.4.16
   GTP + Water → 7,8-dihydroneopterin 3-triphosphate(4-) + Formate + proton  (cytosol)
   Genes: 1078016.3.2989_1.peg
2. Tetrahydrobiopterin-4A-Carbinolamine Dehydratase
   4a-hydroxytetrahydrobiopterin → 6,7-dihydrobiopterin + Water  (cytosol)
   Genes: KEI_RS0101910

Miscellaneous
1. Carboxylic Acid Dissociation, EC 4.2.1.1
   Carbon dioxide + Water ⇌ proton + Bicarbonate  (cytosol)
   Genes: KEI_RS0115055 or KEI_RS0103995 or KEI_RS0121685 or KEI_RS0100445 or KEI_RS0131695 or KEI_RS0121080

Selenoamino acid metabolism
1. Cystathionine Gamma-Lyase, EC 4.4.1.1
   Water + selenomethionine ⇌ 2-Oxobutanoate + Methaneselenol + Ammonium  (cytosol)
   Genes: 1078016.3.4401.peg or 1078016.3.479.peg

Biosynthesis of siderophore group nonribosomal peptides
1. isochorismatase, EC 3.3.2.1
   Water + Isochorismate → 2,3-Dihydro-2,3-dihydroxybenzoate + Pyruvate  (cytosol)
   Genes: KEI_RS0129965

Plant polysaccharide degradation
1. Inulin degradation by beta-2->1-fructanase
   29 Water + Chicory inulin → 29 D-Fructose + D-glucose  (cytosol)

Lipoate metabolism
1. RE1944, EC 2.3.1.65
   ATP + Lipoate ⇌ lipoyl-AMP(1-) + Diphosphate  (cytosol)
   Genes: KEI_RS0122785

Methane metabolism
1. S-(hydroxymethyl)glutathione:NADP+ oxidoreductase, EC 1.1.1.284
   S-(hydroxymethyl)glutathione(1-) + Nicotinamide adenine dinucleotide phosphate ⇌ S-formylglutathionate(1-) + proton + Nicotinamide adenine dinucleotide phosphate - reduced  (cytosol)
   Genes: KEI_RS0117250

Lipopolysaccharide biosynthesis
1. dTDP-4-dehydrorhamnose reductase, reversible, EC 1.1.1.133
   dTDP-4-dehydro-6-deoxy-L-mannose(2-) + proton + Nicotinamide adenine dinucleotide phosphate - reduced ⇌ dTDP-L-rhamnose + Nicotinamide adenine dinucleotide phosphate  (cytosol)
   Genes: KEI_RS0120565

Others
1. Peptide-methionine thioredoxin-disulfide S-oxidoreductase
   Water + Peptide-L-methionine + Oxidized thioredoxin ⇌ Peptide-L-methionine (R)-S-oxide + Reduced thioredoxin  (cytosol)
   Genes: KEI_RS0123640